A KEGG organism pathway
Organism: Pseudomonas sp. TCU-HL1 (Prokaryotes > Bacteria > other Gammaproteobacteria > Pseudomonas)
The steps and any description are KEGG's general ones. This genome's genes are matched to them by orthology.

[Reactions]
- L-Aspartate => 4-Phospho-L-aspartate. ATP + L-Aspartate <=> ADP + 4-Phospho-L-aspartate (R00480, EC 2.7.2.4). Catalysed by aspartate kinase: THL1_4280.
- Sulfate => Adenylyl sulfate. ATP + Sulfate <=> Diphosphate + Adenylyl sulfate (R00529, EC 2.7.7.4). Catalysed by bifunctional enzyme CysN/CysC: THL1_1096; sulfate adenylyltransferase subunit 2: THL1_1095.
- Pyruvate + L-Aspartate 4-semialdehyde => (2S,4S)-4-Hydroxy-2,3,4,5-tetrahydrodipicolinate. L-Aspartate 4-semialdehyde + Pyruvate <=> (2S,4S)-4-Hydroxy-2,3,4,5-tetrahydrodipicolinate + H2O (R10147, EC 4.3.3.7). Catalysed by 4-hydroxy-tetrahydrodipicolinate synthase: THL1_1573, THL1_1837, THL1_2935, THL1_4452.
- (2S,4S)-4-Hydroxy-2,3,4,5-tetrahydrodipicolinate => 2,3,4,5-Tetrahydrodipicolinate. 2,3,4,5-Tetrahydrodipicolinate + NAD+ + H2O <=> (2S,4S)-4-Hydroxy-2,3,4,5-tetrahydrodipicolinate + NADH + H+ (R04198, EC 1.17.1.8). Catalysed by 4-hydroxy-tetrahydrodipicolinate reductase: THL1_4934.
- (2S,4S)-4-Hydroxy-2,3,4,5-tetrahydrodipicolinate => 2,3,4,5-Tetrahydrodipicolinate. 2,3,4,5-Tetrahydrodipicolinate + NADP+ + H2O <=> (2S,4S)-4-Hydroxy-2,3,4,5-tetrahydrodipicolinate + NADPH + H+ (R04199, EC 1.17.1.8). Catalysed by 4-hydroxy-tetrahydrodipicolinate reductase: THL1_4934.
- (S)-4-Hydroxymandelate => 4-Hydroxyphenylglyoxylate. (S)-4-Hydroxymandelate + Oxygen <=> 4-Hydroxyphenylglyoxylate + Hydrogen peroxide (R06633, EC 1.1.3.46). Catalysed by 4-hydroxymandelate oxidase: THL1_1034.

[Other genes on the map]
- THL1_2015: aspartate-semialdehyde dehydrogenase [K00133; EC 1.2.1.11]

This pathway is Monobactam biosynthesis - Pseudomonas sp. TCU-HL1.
KEGG pathway pset00261
Class: Metabolism > Biosynthesis of other secondary metabolites
